Retinol metabolism in Homo sapiens
Subsystem of Generic genome-scale metabolic model of Homo sapiens (QuantitativeBiology/ai-hackathon-humangem), a genome-scale metabolic model of Homo sapiens. It holds 94 reactions and 122 genes.

1. retinol: NADP+ oxidoreductase, EC 1.1.1.300
   NADP+ + retinol => H+ + NADPH + retinal  (endoplasmic reticulum)
   Genes: RDH11 or DHRS9 or RDH8 or RDH10 or RDH12 or DHRS3
   Rhea 25033; KEGG R08379; MetaNetX MNXR189844

2. retinal:NAD+ oxidoreductase, EC 1.2.1.36
   H2O + NAD+ + retinal => 2 H+ + NADH + retinoate  (endoplasmic reticulum)
   Genes: ALDH1A2 or ALDH1A1
   Rhea 16178, 16177; KEGG R02123; MetaNetX MNXR146215

3. unspecific monooxygenase (retinoate), EC 1.14.14.1
   H+ + NADPH + O2 + retinoate => 18-hydroxy-all-trans-retinoate + H2O + NADP+  (endoplasmic reticulum)
   Genes: CYP3A43 or CYP2D6 or CYP3A5 or CYP2C18 or CYP2E1 or CYP2J2 or CYP1B1 or CYP2C9 or CYP2C8 or CYP1A1 or CYP1A2 or CYP4B1 or CYP2U1 or CYP3A4 or CYP3A7 or CYP2C19 or CYP2S1 or CYP4F11 or CYP4Z1 or CYP4F12 or CYP4F8 or CYP2B6 or CYP2F1 or CYP2A13 or CYP2A7 or CYP2A6
   Evidence: PMID 12091498, 10823918
   KEGG R08390; MetaNetX MNXR146275

4. 9-cis-retinoate to retinoate conversion
   9-cis-retinoate <=> retinoate  (endoplasmic reticulum)
   Evidence: PMID 9647871
   MetaNetX MNXR103571

5. 13-cis-retinoate to retinoate conversion
   13-cis-retinoate <=> retinoate  (endoplasmic reticulum)
   Evidence: PMID 9647871
   MetaNetX MNXR103424

6. retinal dehydrogenase (13-cis-retinal), EC 1.2.1.36
   13-cis-retinal + H2O + NAD+ <=> 2 H+ + NADH + retinoate  (endoplasmic reticulum)
   Genes: ALDH1A2 or ALDH1A1
   Evidence: PMID 10559215
   MetaNetX MNXR103783

7. cytochrome P450 (retinoate), EC 1.14.-.-
   H+ + NADPH + O2 + retinoate => 4-hydroxy-all-trans-retinoate + H2O + NADP+  (endoplasmic reticulum)
   Genes: CYP26A1 or CYP26C1
   Evidence: PMID 14532297
   Rhea 51984; KEGG R08392; MetaNetX MNXR192028

8. cytochrome P450 (4-hydroxy-all-trans-retinoate), EC 1.14.-.-
   4-hydroxy-all-trans-retinoate + H+ + NADPH + O2 => 4-oxo-all-trans-retinoate + 2 H2O + NADP+  (endoplasmic reticulum)
   Genes: CYP26B1 or CYP26C1
   Evidence: PMID 14532297
   Rhea 75851; MetaNetX MNXR205610

9. glucuronosyltransferase (4-hydroxy-all-trans-retinoate), EC 2.4.1.17
   4-hydroxy-all-trans-retinoate + UDP-glucuronate => H+ + rac-4-hydroxy-4-O-(beta-D-glucuronide)-all-trans-retinoate + UDP  (endoplasmic reticulum)
   Genes: UGT2B10 or UGT2A3 or UGT2B28 or UGT3A1 or UGT2B4 or UGT1A6 or UGT3A2 or UGT2B7 or UGT2A1 or UGT2B15 or UGT2B17 or UGT2B11 or UGT1A5 or UGT1A9 or UGT1A1 or UGT1A8 or UGT1A10 or UGT1A3 or UGT1A7 or UGT1A4

10. glucuronosyltransferase (retinoate), EC 2.4.1.17
   retinoate + UDP-glucuronate => retinoyl-glucuronide + UDP  (endoplasmic reticulum)
   Genes: UGT1A1 or UGT1A8 or UGT1A10
   Rhea 55768; KEGG R02902; MetaNetX MNXR105100

11. cytochrome P450 (retinal), EC 1.14.14.1
   H+ + NADPH + O2 + retinal => 4-OH-retinal + H2O + NADP+  (endoplasmic reticulum)
   Genes: CYP1A2
   Evidence: PMID 9647871
   MetaNetX MNXR103570

12. retinol binding protein (retinal)
   retinal => 9-cis-retinal  (endoplasmic reticulum)
   Genes: RBP2 or RBP1
   Evidence: PMID 9647871
   MetaNetX MNXR103423

13. retinal dehydrogenase (9-cis-retinal), EC 1.2.1.36
   9-cis-retinal + H2O + NAD+ <=> 9-cis-retinoate + 2 H+ + NADH  (endoplasmic reticulum)
   Genes: ALDH1A2 or ALDH1A1
   Evidence: PMID 11007799, 11279029, 10559215
   Rhea 42087, 42084; KEGG R08385; MetaNetX MNXR195557

14. cytochrome P450 (9-cis-retinoate), EC 1.14.-.-
   9-cis-retinoate + H+ + NADPH + O2 => H2O + NADP+ + 4-hydroxy-9-cis-retinoate  (endoplasmic reticulum)
   Genes: CYP2C9 or CYP2C8 or CYP3A4 or CYP3A7 or CYP26A1 or CYP26C1
   Evidence: PMID 11911845, 29476041, 14532297
   Rhea 75847

15. cytochrome P450 (4-hydroxy-9-cis-retinoate), EC 1.14.-.-
   H+ + NADPH + O2 + 4-hydroxy-9-cis-retinoate => 4-oxo-9-cis-retinoate + 2 H2O + NADP+  (endoplasmic reticulum)
   Genes: CYP2C9 or CYP2C8 or CYP3A4 or CYP26C1
   Evidence: PMID 11911845, 14532297
   Rhea 75855
   Note: CYP26C1 is the enzyme curated for this step (RHEA:75855, PMID:14532297); the other isoforms rest on correlation with CYP activities in human liver microsomes (PMID:11911845).

16. glucuronosyltransferase (4-oxo-9-cis-retinoate), EC 2.4.1.17
   4-oxo-9-cis-retinoate + UDP-glucuronate => 4-oxo-9-cis-retinoyl-beta-glucuronide + UDP  (endoplasmic reticulum)
   Genes: UGT2B10 or UGT2A3 or UGT2B28 or UGT3A1 or UGT2B4 or UGT1A6 or UGT3A2 or UGT2B7 or UGT2A1 or UGT2B15 or UGT2B17 or UGT2B11 or UGT1A5 or UGT1A9 or UGT1A1 or UGT1A8 or UGT1A10 or UGT1A3 or UGT1A7 or UGT1A4
   Evidence: PMID 8295481
   MetaNetX MNXR103628

17. glucuronosyltransferase (9-cis-retinoate), EC 2.4.1.17
   9-cis-retinoate + UDP-glucuronate => 9-cis-retinoyl-beta-D-glucuronide + UDP  (endoplasmic reticulum)
   Genes: UGT2B10 or UGT2A3 or UGT2B28 or UGT3A1 or UGT2B4 or UGT1A6 or UGT3A2 or UGT2B7 or UGT2A1 or UGT2B15 or UGT2B17 or UGT2B11 or UGT1A5 or UGT1A9 or UGT1A1 or UGT1A8 or UGT1A10 or UGT1A3 or UGT1A7 or UGT1A4
   Evidence: PMID 8295481
   MetaNetX MNXR206542

18. cytochrome P450 (9-cis-retinal), EC 1.14.14.1
   9-cis-retinal + H+ + NADPH + O2 => 4-OH-9-cis-retinal + H2O + NADP+  (endoplasmic reticulum)
   Genes: CYP1A2
   Evidence: PMID 9647871
   MetaNetX MNXR103568

19. cytochrome P450 (4-OH-9-cis-retinal), EC 1.14.14.1
   4-OH-9-cis-retinal + H+ + NADPH + O2 => 4-oxo-9-cis-retinal + 2 H2O + NADP+  (endoplasmic reticulum)
   Genes: CYP1A2
   MetaNetX MNXR205606

20. 13-cis-retinal to retinal conversion
   13-cis-retinal <=> retinal  (endoplasmic reticulum)
   Evidence: PMID 9647871
   MetaNetX MNXR103713

21. retinol:NAD+ oxidoreductase, EC 1.1.1.1, 1.1.1.105
   NAD+ + retinol => H+ + NADH + retinal  (endoplasmic reticulum)
   Genes: HSD17B6 or RDH5 or SDR16C5 or ADH6 or ADH1A or ADH7 or ADH1B or ADH5 or ADH4 or ADH1C
   Rhea 21284; KEGG R02124; MetaNetX MNXR189842

22. cytochrome P450 (retinol), EC 1.14.-.-
   H+ + NADPH + O2 + retinol => 4-hydroxyvitamin A1 + H2O + NADP+  (endoplasmic reticulum)
   Genes: CYP26B1
   Evidence: PMID 9581846
   MetaNetX MNXR103582

23. 9-cis-retinol:NAD+ oxidoreductase, EC 1.1.1.105
   9-cis-retinal + H+ + NADH <=> 9-cis-retinol + NAD+  (cytosol)
   Genes: HSD17B6 or RDH5 or RDH16 or RLBP1 or DHRS4 or DHRS4L2 or ADH4 or RBP3
   Rhea 42055, 42052; KEGG R08382; MetaNetX MNXR195553

24. cytochrome P450 (9-cis-retinal), EC 1.14.14.1
   9-cis-retinal + H+ + NADPH + O2 => 4-OH-9-cis-retinal + H2O + NADP+  (cytosol)
   Genes: CYP1A2
   Evidence: PMID 9647871
   MetaNetX MNXR103568

25. cytochrome P450 (4-OH-9-cis-retinal), EC 1.14.14.1
   4-OH-9-cis-retinal + H+ + NADPH + O2 => 4-oxo-9-cis-retinal + 2 H2O + NADP+  (cytosol)
   Genes: CYP1A2
   MetaNetX MNXR205606

26. 9,13-cis-retinoate to 9-cis-retinoate conversion, EC 5.-.-.-
   9,13-cis-retinoate <=> 9-cis-retinoate  (cytosol)
   Evidence: PMID 9380738
   MetaNetX MNXR103571

27. 9-cis-retinoate to retinoate conversion
   9-cis-retinoate <=> retinoate  (cytosol)
   Evidence: PMID 9647871
   MetaNetX MNXR103571

28. unspecific monooxygenase (retinoate), EC 1.14.14.1
   H+ + NADPH + O2 + retinoate => 18-hydroxy-all-trans-retinoate + H2O + NADP+  (cytosol)
   Genes: CYP3A43 or CYP2D6 or CYP3A5 or CYP2C18 or CYP2E1 or CYP2J2 or CYP1B1 or CYP2C9 or CYP2C8 or CYP1A1 or CYP1A2 or CYP4B1 or CYP3A4 or CYP3A7 or CYP2C19 or CYP2S1 or CYP4F11 or CYP4Z1 or CYP4F12 or CYP4F8 or CYP2B6 or CYP2F1 or CYP2A13 or CYP2A7 or CYP2A6
   Evidence: PMID 12091498, 10823918
   KEGG R08390; MetaNetX MNXR146275

29. 13-cis-retinoate to retinoate conversion
   13-cis-retinoate <=> retinoate  (cytosol)
   Evidence: PMID 9647871
   MetaNetX MNXR103424

30. cytochrome P450 (retinoate), EC 1.14.-.-
   H+ + NADPH + O2 + retinoate => 4-hydroxy-all-trans-retinoate + H2O + NADP+  (cytosol)
   Genes: CYP26A1 or CYP2C9 or CYP2C8 or CYP26C1
   Evidence: PMID 22020119, 11093772, 10484078, 14532297
   Rhea 51984; KEGG R08392; MetaNetX MNXR192028

31. cytochrome P450 (4-hydroxy-all-trans-retinoate), EC 1.14.-.-
   4-hydroxy-all-trans-retinoate + H+ + NADPH + O2 => 4-oxo-all-trans-retinoate + 2 H2O + NADP+  (cytosol)
   Genes: CYP26B1 or CYP26C1
   Evidence: PMID 14532297
   Rhea 75851; MetaNetX MNXR205610

32. 4-oxo-13-cis-retinoate to 4-oxo-all-trans-retinoate conversion
   4-oxo-13-cis-retinoate <=> 4-oxo-all-trans-retinoate  (cytosol)
   Evidence: PMID 1599515, 6120808
   MetaNetX MNXR103425
   Note: The isomerisation is documented in rat in vivo (PMID:1599515); whether it occurs in human, or is an artefact of analysis, is not resolved (PMID:6120808).

33. glucuronosyltransferase (4-hydroxy-all-trans-retinoate), EC 2.4.1.17
   4-hydroxy-all-trans-retinoate + UDP-glucuronate => H+ + rac-4-hydroxy-4-O-(beta-D-glucuronide)-all-trans-retinoate + UDP  (cytosol)
   Genes: UGT2B10 or UGT2A3 or UGT2B28 or UGT3A1 or UGT2B4 or UGT1A6 or UGT3A2 or UGT2B7 or UGT2A1 or UGT2B15 or UGT2B17 or UGT2B11 or UGT1A5 or UGT1A9 or UGT1A1 or UGT1A8 or UGT1A10 or UGT1A3 or UGT1A7 or UGT1A4

34. retinoate reduction
   2 H+ + NADPH + retinoate <=> H2O + NADP+ + retinal  (cytosol)
   MetaNetX MNXR103413

35. retinal:NAD+ oxidoreductase, EC 1.2.1.36
   H2O + NAD+ + retinal => 2 H+ + NADH + retinoate  (cytosol)
   Genes: ALDH1A2 or ALDH1A1 or ALDH1A3
   Rhea 16178, 16177; KEGG R02123; MetaNetX MNXR146215

36. retinoate activation
   ATP + CoA + retinoate => AMP + PPi + retinoyl-CoA  (cytosol)
   MetaNetX MNXR104008

37. cytochrome P450 (retinal), EC 1.14.14.1
   H+ + NADPH + O2 + retinal => 4-OH-retinal + H2O + NADP+  (cytosol)
   Genes: CYP1A2
   Evidence: PMID 9647871
   MetaNetX MNXR103570

38. all-trans-Retinal 11-cis-trans-isomerase
   retinal => 11-cis-retinal  (cytosol)
   Genes: RBP2 or RBP1
   KEGG R02126; MetaNetX MNXR146230

39. 11-cis-retinol:NAD+ oxidoreductase, EC 1.1.1.105
   11-cis-retinal + H+ + NADH <=> 11-cis-retinol + NAD+  (cytosol)
   Genes: HSD17B6 or RDH5 or RDH16 or RLBP1 or DHRS4 or DHRS4L2 or RBP3
   Rhea 42063, 42060; KEGG R03048; MetaNetX MNXR147984

40. phosphatidylcholine:retinol O-acyltransferase, EC 2.3.1.135, 2.3.1.75
   11-cis-retinol + PC-LD pool => 1-lysolecithin pool + retinyl-ester  (cytosol)
   Genes: DGAT2 or RBP2 or RBP1 or LRAT or AWAT2 or DGAT1 or AWAT1
   KEGG R08389

41. carboxylesterase (retinyl-ester), EC 3.1.1.1, 3.1.1.3
   H2O + retinyl-ester => H+ + retinol + fatty acid pool  (cytosol)
   Genes: PNPLA4 or LIPE or PNPLA3 or LIPG or AADAC or DAGLA or RBP4 or CES5A or DAGLB or LIPC or CEL or CES3 or CES2 or PNLIP or PNPLA2 or LIPF or PNLIPRP1 or CES1 or PNLIPRP3 or PNLIPRP2

42. retinol: NADP+ oxidoreductase, EC 1.1.1.300
   NADP+ + retinol => H+ + NADPH + retinal  (cytosol)
   Genes: RDH11 or DHRS9 or RDH8 or RDH10 or RDH12 or DHRS3
   Rhea 25033; KEGG R08379; MetaNetX MNXR189844

43. 13-cis-retinal to retinal conversion
   13-cis-retinal <=> retinal  (cytosol)
   Evidence: PMID 9647871
   MetaNetX MNXR103713

44. APE hydrolysis
   APE + H+ + H2O <=> PE-LD pool + retinal  (cytosol)

45. A2PE-H2 hydrolysis
   A2PE-H2 + H2O <=> APE + H+ + retinal  (cytosol)

46. 9-cis-retinal to retinal conversion
   9-cis-retinal <=> retinal  (cytosol)
   MetaNetX MNXR103423

47. retinol:NAD+ oxidoreductase, EC 1.1.1.1, 1.1.1.105
   NAD+ + retinol => H+ + NADH + retinal  (cytosol)
   Genes: HSD17B6 or RDH5 or SDR16C5 or ADH6 or ADH1A or ADH7 or ADH1B or ADH5 or ADH4 or ADH1C
   Rhea 21284; KEGG R02124; MetaNetX MNXR189842

48. cytochrome P450 (retinol), EC 1.14.-.-
   NADPH + O2 + retinol => 4-oxoretinol + H+ + H2O + NADP+  (cytosol)
   Genes: CYP26A1
   MetaNetX MNXR205603

49. phosphatidylcholine:retinol O-acyltransferase, EC 2.3.1.135, 2.3.1.75
   PC-LD pool + retinol => 1-lysolecithin pool + retinyl-ester  (cytosol)
   Genes: DGAT2 or RBP2 or RBP1 or LRAT or AWAT2 or DGAT1
   KEGG R08387

50. all-trans-retinyl ester acylhydrolase, 11-cis-retinol forming, EC 3.1.1.64
   H2O + retinyl-ester => 11-cis-retinol + H+ + fatty acid pool  (cytosol)
   Genes: RPE65
   Rhea 31771; KEGG R08388

51. Palmitoyl-CoA:retinol O-acyltransferase, EC 2.3.1.75, 2.3.1.76, 2.3.1.135
   11-cis-retinol + palmitoyl-CoA <=> 11-cis-retinyl-palmitate + CoA  (cytosol)
   Genes: DGAT2 or LRAT or AWAT2 or DGAT1 or AWAT1
   Rhea 55324; KEGG R08381; MetaNetX MNXR150228

52. 11-cis-retinol: NADP+ oxidoreductase, EC 1.1.1.105
   11-cis-retinal + H+ + NADPH <=> 11-cis-retinol + NADP+  (cytosol)
   Genes: HSD17B6 or RDH5 or RDH16 or RLBP1 or DHRS4 or DHRS4L2 or RBP3
   Rhea 54915, 54912; KEGG R08380; MetaNetX MNXR111925

53. all-trans-Retinol 11-cis-trans-isomerase
   11-cis-retinol <=> retinol  (cytosol)
   Rhea 19141; KEGG R02369; MetaNetX MNXR104002

54. scavenger receptor class F (retinol), EC 4.2.1.-
   retinol => anhydroretinol + H2O  (cytosol)
   Genes: SCARF2
   Evidence: PMID 9581846
   MetaNetX MNXR103641

55. cytochrome P450 (retinol), EC 1.14.-.-
   H+ + NADPH + O2 + retinol => 4-hydroxyvitamin A1 + H2O + NADP+  (cytosol)
   Genes: CYP26B1
   Evidence: PMID 9581846
   MetaNetX MNXR103582

56. retinol binding protein (retinol)
   retinol => 9-cis-retinol  (cytosol)
   Genes: RBP2 or RBP1
   Rhea 55348; MetaNetX MNXR104003

57. retinol binding protein (retinol)
   retinol => 13-cis-retinol  (cytosol)
   Genes: RBP2 or RBP1
   Rhea 55352; MetaNetX MNXR104004

58. retinol dehydrogenase (13-cis-retinal), EC 1.1.1.315
   13-cis-retinal + H+ + NADH <=> 13-cis-retinol + NAD+  (cytosol)
   Genes: RDH5
   Rhea 42059, 42056; MetaNetX MNXR146257

59. cytochrome P450 (9-cis-retinoate), EC 1.14.-.-
   9-cis-retinoate + H+ + NADPH + O2 => H2O + NADP+ + 4-hydroxy-9-cis-retinoate  (cytosol)
   Genes: CYP2C9 or CYP2C8 or CYP3A4 or CYP3A7 or CYP26A1 or CYP26C1
   Evidence: PMID 11911845, 29476041, 14532297
   Rhea 75847

60. cytochrome P450 (4-hydroxy-9-cis-retinoate), EC 1.14.-.-
   H+ + NADPH + O2 + 4-hydroxy-9-cis-retinoate => 4-oxo-9-cis-retinoate + 2 H2O + NADP+  (cytosol)
   Genes: CYP2C9 or CYP2C8 or CYP3A4 or CYP26C1
   Evidence: PMID 11911845, 14532297
   Rhea 75855
   Note: CYP26C1 is the enzyme curated for this step (RHEA:75855, PMID:14532297); the other isoforms rest on correlation with CYP activities in human liver microsomes (PMID:11911845).

61. glucuronosyltransferase (4-oxo-9-cis-retinoate), EC 2.4.1.17
   4-oxo-9-cis-retinoate + UDP-glucuronate <=> 4-oxo-9-cis-retinoyl-beta-glucuronide + UDP  (cytosol)
   Genes: UGT2B10 or UGT2A3 or UGT2B28 or UGT3A1 or UGT2B4 or UGT1A6 or UGT3A2 or UGT2B7 or UGT2A1 or UGT2B15 or UGT2B17 or UGT2B11 or UGT1A5 or UGT1A9 or UGT1A1 or UGT1A8 or UGT1A10 or UGT1A3 or UGT1A7 or UGT1A4
   Evidence: PMID 8295481

62. 4-oxo-9-cis-retinoate reduction, EC 1.1.1.-
   4-oxo-9-cis-retinoate + H+ + NADPH <=> 9-cis-4-oxo-13,14-dihydro-retinoate + NADP+  (cytosol)
   Genes: HTATIP2 or MDH1B or RDH12 or CBR4 or CTBP1 or RDH13 or BDH2 or HSD11B1L or SDR9C7 or SDR16C5 or HSD11B2 or SDR42E2 or SDR42E1 or WWOX or AKR1C1 or ADH5 or AKR1B10 or HSD17B11 or AKR1C4 or HSD17B8 or AKR1B15 or RDH14
   Evidence: PMID 12117568
   MetaNetX MNXR103642

63. glucuronosyltransferase (9-cis-retinoate), EC 2.4.1.17
   9-cis-retinoate + UDP-glucuronate => 9-cis-retinoyl-beta-D-glucuronide + UDP  (cytosol)
   Genes: UGT2B10 or UGT2A3 or UGT2B28 or UGT3A1 or UGT2B4 or UGT1A6 or UGT3A2 or UGT2B7 or UGT2A1 or UGT2B15 or UGT2B17 or UGT2B11 or UGT1A5 or UGT1A9 or UGT1A1 or UGT1A8 or UGT1A10 or UGT1A3 or UGT1A7 or UGT1A4
   Evidence: PMID 8295481
   MetaNetX MNXR206542

64. retinal dehydrogenase (13-cis-retinal), EC 1.2.1.36
   13-cis-retinal + H2O + NAD+ <=> 13-cis-retinoate + 2 H+ + NADH  (cytosol)
   Genes: ALDH1A2 or ALDH1A1
   Evidence: PMID 10559215, 11007799
   Rhea 67332; MetaNetX MNXR103414

65. glucuronosyltransferase (13-cis-retinoate), EC 2.4.1.17
   13-cis-retinoate + UDP-glucuronate => 13-cis-retinoyl-glucuronide + UDP  (cytosol)
   Genes: UGT2B10 or UGT2A3 or UGT2B28 or UGT3A1 or UGT2B4 or UGT1A6 or UGT3A2 or UGT2B7 or UGT2A1 or UGT2B15 or UGT2B17 or UGT2B11 or UGT1A5 or UGT1A9 or UGT1A1 or UGT1A8 or UGT1A10 or UGT1A3 or UGT1A7 or UGT1A4
   Evidence: PMID 10702251
   MetaNetX MNXR105101

66. cytochrome P450 (13-cis-retinoate), EC 1.14.-.-
   13-cis-retinoate + H+ + NADPH + O2 => H2O + NADP+ + 4-hydroxy-13-cis-retinoate  (cytosol)
   Genes: CYP3A4 or CYP2C8 or CYP3A7 or CYP2C9 or CYP2B6 or CYP2C19 or CYP3A5 or CYP26A1 or CYP26C1
   Evidence: PMID 11911845, 20421446, 25039756, 29476041
   Note: CYP1B1 and CYP4A11 had the lowest activities in a single-CYP screen (PMID:11911845) without later confirmation and are not included.

67. cytochrome P450 (4-hydroxy-13-cis-retinoate), EC 1.14.-.-
   H+ + NADPH + O2 + 4-hydroxy-13-cis-retinoate => 4-oxo-13-cis-retinoate + 2 H2O + NADP+  (cytosol)
   Genes: CYP3A4 or CYP2C8 or CYP3A5 or CYP2C19 or CYP2B6 or CYP2C9
   Evidence: PMID 11911845, 25039756
   Note: Single-isoform evidence: recombinant CYP3A4, CYP2C8, CYP2C19, CYP3A5, CYP2C9 and CYP2B6 form 4-oxo-13-cis-retinoate from 13-cis-retinoate through the 4-hydroxy intermediate (PMID:25039756). CYP3A7 has data for the 4-hydroxylation only (PMID:11911845).

68. cytochrome P450 (13-cis-retinoate), EC 1.14.-.-
   13-cis-retinoate + H+ + NADPH + O2 => 5,6-epoxy-13-cis-retinoate + H2O + NADP+  (cytosol)
   Genes: CYP26B1
   Evidence: PMID 11221542
   MetaNetX MNXR146282

69. glucuronosyltransferase (5,6-epoxy-13-cis-retinoate), EC 2.4.1.17
   5,6-epoxy-13-cis-retinoate + UDP-glucuronate => rac-5,6-epoxy-retinoyl-beta-D-glucuronide + UDP  (cytosol)
   Genes: UGT2B10 or UGT2A3 or UGT2B28 or UGT3A1 or UGT2B4 or UGT1A6 or UGT3A2 or UGT2B7 or UGT2A1 or UGT2B15 or UGT2B17 or UGT2B11 or UGT1A5 or UGT1A9 or UGT1A1 or UGT1A8 or UGT1A10 or UGT1A3 or UGT1A7 or UGT1A4
   Evidence: PMID 10702251
   MetaNetX MNXR103625

70. cytochrome P450 (13-cis-retinoate), EC 1.14.-.-
   13-cis-retinoate + H+ + NADPH + O2 => 5,8-epoxy-13-cis-retinoate + H2O + NADP+  (cytosol)
   Genes: CYP26B1
   Evidence: PMID 11221542
   MetaNetX MNXR146283

71. 13-cis-retinal oxidation
   13-cis-retinal + H2O + NADP+ <=> 13-cis-retinoate + 2 H+ + NADPH  (cytosol)
   MetaNetX MNXR103415

72. retinal dehydrogenase (13-cis-retinal), EC 1.2.1.36
   13-cis-retinal + H2O + NAD+ <=> 13-cis-retinoate + 2 H+ + NADH  (endoplasmic reticulum)
   Genes: ALDH1A2 or ALDH1A1
   Evidence: PMID 10559215, 11007799
   Rhea 67332; MetaNetX MNXR103414

73. glucuronosyltransferase (13-cis-retinoate), EC 2.4.1.17
   13-cis-retinoate + UDP-glucuronate => 13-cis-retinoyl-beta-D-glucuronide + UDP  (endoplasmic reticulum)
   Genes: UGT2B10 or UGT2A3 or UGT2B28 or UGT3A1 or UGT2B4 or UGT1A6 or UGT3A2 or UGT2B7 or UGT2A1 or UGT2B15 or UGT2B17 or UGT2B11 or UGT1A5 or UGT1A9 or UGT1A1 or UGT1A8 or UGT1A10 or UGT1A3 or UGT1A7 or UGT1A4
   Evidence: PMID 10702251

74. cytochrome P450 (13-cis-retinoate), EC 1.14.-.-
   13-cis-retinoate + H+ + NADPH + O2 => H2O + NADP+ + 4-hydroxy-13-cis-retinoate  (endoplasmic reticulum)
   Genes: CYP3A4 or CYP2C8 or CYP3A7 or CYP2C9 or CYP2B6 or CYP2C19 or CYP3A5 or CYP26A1 or CYP26C1
   Evidence: PMID 11911845, 20421446, 25039756, 29476041
   Note: CYP1B1 and CYP4A11 had the lowest activities in a single-CYP screen (PMID:11911845) without later confirmation and are not included.

75. cytochrome P450 (4-hydroxy-13-cis-retinoate), EC 1.14.-.-
   H+ + NADPH + O2 + 4-hydroxy-13-cis-retinoate => 4-oxo-13-cis-retinoate + 2 H2O + NADP+  (endoplasmic reticulum)
   Genes: CYP3A4 or CYP2C8 or CYP3A5 or CYP2C19 or CYP2B6 or CYP2C9
   Evidence: PMID 11911845, 25039756
   Note: Single-isoform evidence: recombinant CYP3A4, CYP2C8, CYP2C19, CYP3A5, CYP2C9 and CYP2B6 form 4-oxo-13-cis-retinoate from 13-cis-retinoate through the 4-hydroxy intermediate (PMID:25039756). CYP3A7 has data for the 4-hydroxylation only (PMID:11911845).

76. cytochrome P450 (13-cis-retinoate), EC 1.14.-.-
   13-cis-retinoate + H+ + NADPH + O2 => 5,6-epoxy-13-cis-retinoate + H2O + NADP+  (endoplasmic reticulum)
   Genes: CYP26B1
   Evidence: PMID 11221542
   MetaNetX MNXR146282

77. glucuronosyltransferase (5,6-epoxy-13-cis-retinoate), EC 2.4.1.17
   5,6-epoxy-13-cis-retinoate + UDP-glucuronate => rac-5,6-epoxy-retinoyl-beta-D-glucuronide + UDP  (endoplasmic reticulum)
   Genes: UGT2B10 or UGT2A3 or UGT2B28 or UGT3A1 or UGT2B4 or UGT1A6 or UGT3A2 or UGT2B7 or UGT2A1 or UGT2B15 or UGT2B17 or UGT2B11 or UGT1A5 or UGT1A9 or UGT1A1 or UGT1A8 or UGT1A10 or UGT1A3 or UGT1A7 or UGT1A4
   Evidence: PMID 10702251
   MetaNetX MNXR103625

78. glucuronosyltransferase (13-cis-retinoate), EC 2.4.1.17
   13-cis-retinoate + UDP-glucuronate => 13-cis-retinoyl-glucuronide + UDP  (endoplasmic reticulum)
   Genes: UGT1A1 or UGT1A8 or UGT1A10
   MetaNetX MNXR105101

79. cytochrome P450 (13-cis-retinal), EC 1.14.-.-
   13-cis-retinal + H+ + NADPH + O2 => 4-OH-13-cis-retinal + H2O + NADP+  (cytosol)
   Genes: CYP26A1
   Evidence: PMID 9647871
   MetaNetX MNXR103566

80. cytochrome P450 (13-cis-retinal), EC 1.14.-.-
   13-cis-retinal + H+ + NADPH + O2 => 4-OH-13-cis-retinal + H2O + NADP+  (endoplasmic reticulum)
   Genes: CYP26A1
   Evidence: PMID 9647871
   MetaNetX MNXR103566

81. A2PE-H2 to A2PE conversion
   A2PE-H2 + FAD <=> A2PE + FADH2  (cytosol)

82. A2PE hydrolysis
   A2PE + H2O <=> H+ + N-retinylidene-N-retinylethanolamine + phosphatidate-LD-PE pool  (cytosol)

83. N-retinylidene-N-retinylethanolamine to iso-A2E(13-cis) conversion
   N-retinylidene-N-retinylethanolamine <=> iso-A2E(13-cis)  (cytosol)
   Evidence: PMID 10852960, 11756445, 11756445
   MetaNetX MNXR103621

84. N-retinylidene-N-retinylethanolamine to iso-A2E(11-cis) conversion
   N-retinylidene-N-retinylethanolamine <=> iso-A2E(11-cis)  (cytosol)
   Evidence: PMID 11756445, 10852960
   MetaNetX MNXR103622

85. N-retinylidene-N-retinylethanolamine to iso-A2E(9-cis) conversion
   N-retinylidene-N-retinylethanolamine <=> iso-A2E(9-cis)  (cytosol)
   Evidence: PMID 10852960, 11756445
   MetaNetX MNXR103623

86. N-retinylidene-N-retinylethanolamine to iso-A2E(9,13-di-cis) conversion
   N-retinylidene-N-retinylethanolamine <=> iso-A2E(9,13-di-cis)  (cytosol)
   Evidence: PMID 11756445, 10852960, 11756445
   MetaNetX MNXR103624

87. beta-carotene:oxygen 15,15'-oxidoreductase (bond-cleaving), EC 3.1.6.14
   beta-carotene + O2 => 2 retinal  (cytosol)
   Genes: BCO1
   Rhea 32887; KEGG R00032; MetaNetX MNXR153092

88. MAR20001, EC 1.1.1.105
   NAD+ + retinol => H+ + NADH + retinal  (nucleus)
   Genes: ADH4
   Rhea 21284; KEGG R02124; MetaNetX MNXR146250

89. MAR20011, EC 1.2.1.36
   H2O + NAD+ + retinal => 2 H+ + NADH + retinoate  (nucleus)
   Genes: ALDH1A3
   Rhea 42080; KEGG R02123; MetaNetX MNXR198679

90. MAR20003, EC 1.1.1.315
   9-cis-retinol + NAD+ => 9-cis-retinal + H+ + NADH  (nucleus)
   Genes: ADH4
   Rhea 42052; KEGG R08382; MetaNetX MNXR195553

91. MAR20007, EC 1.1.1.105
   20-HETE + NAD+ => H+ + NADH + 20-oxo-(5Z,8Z,11Z,14Z)-eicosatetraenoate  (nucleus)
   Genes: ADH4
   Rhea 39799; MetaNetX MNXR167708

92. MAR20005, EC 1.1.1.105
   H2O + NAD+ + 20-oxo-(5Z,8Z,11Z,14Z)-eicosatetraenoate => 2 H+ + NADH + (5Z,8Z,11Z,14Z)-eicosatetraenedioate  (nucleus)
   Genes: ADH4
   Rhea 39803; MetaNetX MNXR167709

93. MAR20008, EC 1.1.1.-
   20-HETE + NAD+ => H+ + NADH + 20-oxo-(5Z,8Z,11Z,14Z)-eicosatetraenoate  (cytosol)
   Genes: ADH4 or ADH5
   Rhea 39799; MetaNetX MNXR167708

94. MAR20006, EC 1.1.1.-
   H2O + NAD+ + 20-oxo-(5Z,8Z,11Z,14Z)-eicosatetraenoate => 2 H+ + NADH + (5Z,8Z,11Z,14Z)-eicosatetraenedioate  (cytosol)
   Genes: ADH4 or ADH5
   Rhea 39803; MetaNetX MNXR167709